KBase model GCF_000829395.1: Lysine biosynthesis
Organism: Paucilactobacillus hokkaidonensis JCM 18461
9 reactions and 6 genes.
The model file names no subsystems; reactions are grouped by the subsystem or pathway that their identifiers have in BiGG, VMH, KEGG or MetaCyc, so a group may be only a fragment of its pathway.

1. Acetyl-L,L-diaminopimelate aminotransferase (rxn03086_c0), EC 2.6.1.-
   2-Oxoglutarate + N-acetyl-LL-2,6-diaminopimelate <-> L-Glutamate + L-2-Acetamido-6-oxopimelate  (cytosol)
   Genes: LOOC260_RS09360

2. Acetyl-CoA:L-2,3,4,5-tetrahydrodipicolinate N2-acetyltransferase (rxn03030_c0), EC 2.3.1.89
   H2O + Acetyl-CoA + tetrahydrodipicolinate <-> CoA + L-2-Acetamido-6-oxopimelate  (cytosol)
   Genes: LOOC260_RS07340

3. N6-Acetyl-LL-2,6-diaminoheptanedioate amidohydrolase (rxn01972_c0), EC 3.5.1.47
   H2O + N-acetyl-LL-2,6-diaminopimelate <-> Acetate + LL-2,6-Diaminopimelate  (cytosol)
   Genes: LOOC260_RS07335

4. LL-2,6-Diaminoheptanedioate 2-epimerase (rxn01974_c0), EC 5.1.1.7
   LL-2,6-Diaminopimelate <-> meso-2,6-Diaminopimelate  (cytosol)
   Genes: LOOC260_RS06655

5. UDP-N-acetylmuramoyl-L-alanyl-D-glutamate:(L)-meso-2,6-diaminoheptanedioate gamma-ligase (ADP-forming) (rxn02011_c0), EC 6.3.2.13
   ATP + meso-2,6-Diaminopimelate + UDP-N-acetylmuramoyl-L-alanyl-D-glutamate -> ADP + Phosphate + H+ + UDP-N-acetylmuramoyl-L-alanyl-D-gamma-glutamyl-meso-2-6-diaminopimelate  (cytosol)
   Genes: LOOC260_RS10990

6. UDP-N-acetylmuramoyl-L-alanyl-D-glutamyl-meso-2,6-diaminoheptanedioate:D-alanyl-D-alanine ligase(ADP-forming) (rxn03164_c0), EC 6.3.2.10, 6.3.2.15
   ATP + Ala-Ala + UDP-N-acetylmuramoyl-L-alanyl-D-gamma-glutamyl-meso-2-6-diaminopimelate -> ADP + Phosphate + H+ + UDP-N-acetylmuramoyl-L-alanyl-D-glutamyl-6-carboxy-L-lysyl-D-alanyl- D-alanine  (cytosol)

7. meso-2,6-diaminoheptanedioate carboxy-lyase (L-lysine-forming) (rxn00313_c0), EC 4.1.1.20
   H+ + meso-2,6-Diaminopimelate -> CO2 + L-Lysine  (cytosol)
   Genes: LOOC260_RS05120

8. rxn03012 (rxn03012_c0), EC 3.5.99.-
   L-2-Amino-6-oxopimelate -> H2O + H+ + tetrahydrodipicolinate  (cytosol)

9. 2,3,4,5-Tetrahydrodipicolinate:NADP+ oxidoreductase (rxn02929_c0), EC 1.3.1.26
   NADPH + H+ + Dihydrodipicolinate -> NADP + tetrahydrodipicolinate  (cytosol)

Genes: LOOC260_RS09360, LOOC260_RS07340, LOOC260_RS06655, LOOC260_RS07335, LOOC260_RS10990, LOOC260_RS05120